Butanoate metabolism (indirect) in an organism or community that the file does not name
Subsystem of new_model_v2 (LewisLabUCSD/celegans_reconciliation), a genome-scale metabolic model of an organism or community that the file does not name. It holds 3 reactions and 3 genes.

1. alphaKG reductase
   NAD+ + (S)-2-Hydroxyglutarate <=> H+ + NADH + 2-Oxoglutarate  (cytosol)
   Genes: C31C9.2

2. (S)-3-Hydroxybutanoate:2-oxoglutarate oxidoreductase
   2-Oxoglutarate + (S)-3-Hydroxybutanoate <=> Acetoacetate + (S)-2-Hydroxyglutarate  (mitochondrion)
   Genes: Y38F1A.6

3. (S) 3-hydroxybutyryl-CoA hydrolase
   H2O + (S)-3-Hydroxybutanoyl-CoA => H+ + CoA + (S)-3-Hydroxybutanoate  (cytosol)
   Genes: F09F7.4